Folate biosynthesis in Agathobaculum desmolans (metagenomic species pangenome msp_0952)
Subsystem of Gut microbiome atlas model msp_0952, a genome-scale metabolic model of Agathobaculum desmolans (metagenomic species pangenome msp_0952). It holds 3 reactions.
The model file names no subsystems; reactions are grouped by the subsystem or pathway that their identifiers have in BiGG, VMH, KEGG or MetaCyc, so a group may be only a fragment of its pathway.

1. Tetrahydrofolate:L-glutamate gamma-ligase (ADP-forming) (rxn00689), EC 6.3.2.17
   ATP + L-Glutamate + Tetrahydrofolate → ADP + Phosphate + H+ + THF-L-glutamate  (cytosol)

2. 7,8-dihydropteroate:L-glutamate ligase (ADP-forming) (rxn01603), EC 6.3.2.12, 6.3.2.17
   ATP + L-Glutamate + Dihydropteroate → ADP + Phosphate + H+ + Dihydrofolate  (cytosol)

3. 2-Amino-4-hydroxy-6-(erythro-1,2,3-trihydroxypropyl) (rxn03167), EC 3.1.3.1
   3 H2O + 7,8-Dihydroneopterin 3'-triphosphate → 3 Phosphate + 3 H+ + Dihydroneopterin  (cytosol)